AGORA2 Enterococcus faecium PC4 1: Thiamine metabolism
Organism: Enterococcus faecium PC4 1
7 reactions and 14 genes.

1. tRNA uracil 4-sulfurtransferase (THII)
   Adenylyl-[ThiS protein] + S-sulfanylcysteine-[IscS protein] + Nicotinamide adenine dinucleotide phosphate - reduced ⇌ AMP + HS-[IscS protein] + Nicotinamide adenine dinucleotide phosphate + Thiocarboxy-[ThiS protein]  (cytosol)
   Genes: 791161.5.1015_15.peg

2. thiazole phosphate synthesis (THZPSN)
   ATP + L-cysteine + 1-deoxy-D-xylulose 5-phosphate + L-tyrosine → 4-Hydroxy-benzyl alcohol + 4-Methyl-5-(2-phosphoethyl)-thiazole + L-alanine + AMP + Carbon dioxide + Water + proton + Diphosphate  (cytosol)
   Genes: unknown genes and (E6A31_RS02360 [WP_002286736.1] or CUO_RS08690 or WP_002308210.1 or CUO_RS08140 or WP_002320164.1) and unknown gene

3. Thiamin Pyrophosphokinase (Ec 2.7.6.2) (TMDPK)
   ATP + Thiamin → AMP + proton + Thiamine diphosphate  (cytosol)
   Genes: CUO_RS12660

4. thiaminase (TMN), EC 3.5.99.2
   Water + Thiamin → 4-Amino-5-hydroxymethyl-2-methylpyrimidine + 4-Methyl-5-(2-hydroxyethyl)-thiazole + proton  (cytosol)
   Genes: nagB [WP_002287787.1] or CUO_RS13535

5. hydroxymethylpyrimidine kinase (ATP) (HMPK1), EC 2.7.1.49
   4-Amino-5-hydroxymethyl-2-methylpyrimidine + ATP → 4-Amino-2-methyl-5-phosphomethylpyrimidine + ADP + proton  (cytosol)
   Genes: CUO_RS10545 or CUO_RS04235

6. phosphomethylpyrimidine kinase (PMPK), EC 2.7.4.7
   4-Amino-2-methyl-5-phosphomethylpyrimidine + ATP → 2-Methyl-4-amino-5-hydroxymethylpyrimidine diphosphate + ADP  (cytosol)
   Genes: 791161.5.1399_18.peg

7. thiamine-phosphate kinase (TMPK), EC 2.7.4.16
   ATP + Thiamin monophosphate → ADP + Thiamine diphosphate  (cytosol)
   Genes: WP_002309723.1 or CUO_RS14880